L-methionine biosynthesis I in Ectocarpus
Subsystem of phaeogem Ectocarpus sp6 SP, a genome-scale metabolic model of Ectocarpus. It holds 4 reactions and 10 genes.

1. cystathionine gamma-synthase (O-SUCCHOMOSERLYASE-RXN)
   O-succinyl-L-homoserine + L-cysteine <=> L-cystathionine + succinate + H+  (cytosol)
   Genes: (Ecto_sp6_S_contig34_10177_1) or (Ecto_sp6_S_contig90_18344_1) or (Ecto_sp6_S_contig12_2079_1)

2. Beta-cystathionase (CYSTATHIONINE-BETA-LYASE-RXN)
   L-cystathionine + H2O => L-homocysteine + pyruvate + ammonium  (cytosol)
   Genes: (Ecto_sp6_S_contig129_2626_1) or (Ecto_sp6_S_contig14_3429_1) or (Ecto_sp6_S_contig90_18344_1) or (Ecto_sp6_S_contig12_2012_1) or (Ecto_sp6_S_contig4_11456_1)

3. 5-methyltetrahydropteroyltri-L-glutamate:L-homocysteine S-methyltransferase (HOMOCYSMET-RXN)
   5-methyltetrahydropteroyl tri-L-glutamate + L-homocysteine => tetrahydropteroyl tri-L-glutamate + L-methionine  (cytosol)
   Genes: (Ecto_sp6_S_contig64_15281_1) or (Ecto_sp6_S_contig16_4378_1 and Ecto_sp6_S_contig16_4377_1)

4. 5-Methyltetrahydrofolate:L-homocysteine S-methyltransferase (HOMOCYSMETB12-RXN)
   a 5-methyltetrahydrofolate + L-homocysteine => L-methionine + a tetrahydrofolate  (cytosol)
   Genes: (Ecto_sp6_S_contig16_4377_1) or (Ecto_sp6_S_contig16_4378_1 and Ecto_sp6_S_contig16_4377_1) or (Ecto_sp6_S_contig64_15281_1)